Metabolic pathways - Pseudomonas xantholysinigenes (part 3 of 9)
KEGG pathway pxn01100
Organism: Pseudomonas xantholysinigenes (Prokaryotes > Bacteria > other Gammaproteobacteria > Pseudomonas)
Derived from the reference map by orthology, which does not show that the pathway is active here.
Only part of this genome's gene assignments is listed here.

Shikimate pathway, phosphoenolpyruvate + erythrose-4P => chorismate (module M00022, complete in this genome)
(1) Phosphoenolpyruvate + D-Erythrose 4-phosphate <=> 2-Dehydro-3-deoxy-D-arabino-heptonate 7-phosphate. Phosphoenolpyruvate + D-Erythrose 4-phosphate + H2O <=> 2-Dehydro-3-deoxy-D-arabino-heptonate 7-phosphate + Orthophosphate (R01826, EC 2.5.1.54). Catalysed by 3-deoxy-7-phosphoheptulonate synthase: HU772_007295, HU772_008910, HU772_011725.
(2) 2-Dehydro-3-deoxy-D-arabino-heptonate 7-phosphate <=> 3-Dehydroquinate. 2-Dehydro-3-deoxy-D-arabino-heptonate 7-phosphate <=> 3-Dehydroquinate + Orthophosphate (R03083, EC 4.2.3.4). Catalysed by 3-dehydroquinate synthase: aroB (HU772_023235).
(3) 3-Dehydroquinate <=> 3-Dehydroshikimate. 3-Dehydroquinate <=> 3-Dehydroshikimate + H2O (R03084, EC 4.2.1.10). Catalysed by 3-dehydroquinate dehydratase II: aroQ (HU772_012930), aroQ (HU772_021905).
(4) 3-Dehydroshikimate <=> Shikimate. Shikimate + NADP+ <=> 3-Dehydroshikimate + NADPH + H+ (R02413, EC 1.1.1.25). Catalysed by shikimate dehydrogenase: aroE (HU772_000160), HU772_013070.
(5) Shikimate <=> Shikimate 3-phosphate. ATP + Shikimate <=> ADP + Shikimate 3-phosphate (R02412, EC 2.7.1.71). Catalysed by shikimate kinase: aroK (HU772_023240).
(6) Shikimate 3-phosphate <=> 5-O-(1-Carboxyvinyl)-3-phosphoshikimate. Phosphoenolpyruvate + Shikimate 3-phosphate <=> Orthophosphate + 5-O-(1-Carboxyvinyl)-3-phosphoshikimate (R03460, EC 2.5.1.19). Catalysed by cyclohexadieny/prephenate dehydrogenase / 3-phosphoshikimate 1-carboxyvinyltransferase: HU772_006795.
(7) 5-O-(1-Carboxyvinyl)-3-phosphoshikimate <=> Chorismate. 5-O-(1-Carboxyvinyl)-3-phosphoshikimate <=> Chorismate + Orthophosphate (R01714, EC 4.2.3.5). Catalysed by chorismate synthase: aroC (HU772_007095).

Pyridoxal phosphate biosynthesis, erythrose-4P => pyridoxal-P (module M00124, complete in this genome)
(1) D-Erythrose 4-phosphate <=> 4-Phospho-D-erythronate. D-Erythrose 4-phosphate + NAD+ + H2O <=> 4-Phospho-D-erythronate + NADH + H+ (R01825, EC 1.2.1.72). Catalysed by D-erythrose 4-phosphate dehydrogenase: epd (HU772_022670).
(2) 4-Phospho-D-erythronate <=> 2-Oxo-3-hydroxy-4-phosphobutanoate. 4-Phospho-D-erythronate + NAD+ <=> 2-Oxo-3-hydroxy-4-phosphobutanoate + NADH + H+ (R04210, EC 1.1.1.290). Catalysed by erythronate-4-phosphate dehydrogenase: pdxB (HU772_008165).
(3) 2-Oxo-3-hydroxy-4-phosphobutanoate <=> O-Phospho-4-hydroxy-L-threonine. O-Phospho-4-hydroxy-L-threonine + 2-Oxoglutarate <=> 2-Oxo-3-hydroxy-4-phosphobutanoate + L-Glutamate (R05085, EC 2.6.1.52). Catalysed by phosphoserine aminotransferase: serC (HU772_006785).
(4) O-Phospho-4-hydroxy-L-threonine <=> 2-Amino-3-oxo-4-phosphonooxybutyrate. O-Phospho-4-hydroxy-L-threonine + NAD+ <=> 2-Amino-3-oxo-4-phosphonooxybutyrate + NADH + H+ (R05681, EC 1.1.1.262). Catalysed by 4-hydroxythreonine-4-phosphate dehydrogenase: pdxA (HU772_002165).
(5) 2-Amino-3-oxo-4-phosphonooxybutyrate <=> 3-Amino-2-oxopropyl phosphate. 2-Amino-3-oxo-4-phosphonooxybutyrate <=> 3-Amino-2-oxopropyl phosphate + CO2 (R07406, EC 1.1.1.262). Catalysed by 4-hydroxythreonine-4-phosphate dehydrogenase: pdxA.
(6) 3-Amino-2-oxopropyl phosphate <=> Pyridoxine phosphate. 3-Amino-2-oxopropyl phosphate + 1-Deoxy-D-xylulose 5-phosphate <=> Pyridoxine phosphate + Orthophosphate + 2 H2O (R05838, EC 2.6.99.2). Catalysed by pyridoxine 5-phosphate synthase: pdxJ (HU772_005465).
(7) Pyridoxine phosphate <=> Pyridoxal phosphate. Pyridoxine phosphate + Oxygen <=> Hydrogen peroxide + Pyridoxal phosphate (R00278, EC 1.4.3.5). Catalysed by pyridoxamine 5'-phosphate oxidase: pdxH (HU772_005840), HU772_015160.

Betaine degradation, bacteria, betaine => pyruvate (module M00975, complete in this genome)
(1) Betaine <=> N,N-Dimethylglycine. Betaine + NADH + H+ + Oxygen <=> N,N-Dimethylglycine + NAD+ + Formaldehyde + H2O (R13016, EC 1.14.13.251). Catalysed by glycine betaine monooxygenase A: gbcA (HU772_001690); glycine betaine monooxygenase B: gbcB (HU772_001695).
(2) N,N-Dimethylglycine <=> Sarcosine. N,N-Dimethylglycine + 2 Oxidized ferredoxin + H2O <=> Sarcosine + Formaldehyde + 2 Reduced ferredoxin + 2 H+ (R13028, EC 1.5.7.3). Catalysed by N,N-dimethylglycine/sarcosine dehydrogenase: dgcA (HU772_001665); N,N-dimethylglycine/sarcosine dehydrogenase ferredoxin subunit: dgcB (HU772_001670); N,N-dimethylglycine/sarcosine catabolism electron transfer flavoprotein subunit alpha: HU772_001675; N,N-dimethylglycine/sarcosine catabolism electron transfer flavoprotein subunit beta: HU772_001680.
(3) Sarcosine <=> Glycine. Sarcosine + H2O + Oxygen <=> Glycine + Formaldehyde + Hydrogen peroxide (R00610, EC 1.5.3.1). Catalysed by sarcosine oxidase, subunit alpha: HU772_001745; sarcosine oxidase, subunit beta: HU772_001735; sarcosine oxidase, subunit delta: HU772_001740; sarcosine oxidase, subunit gamma: HU772_001750. Alternatively: Sarcosine + Tetrahydrofolate + Oxygen <=> Glycine + 5,10-Methylenetetrahydrofolate + Hydrogen peroxide (R12967, EC 1.5.3.24). Catalysed by sarcosine oxidase, subunit alpha: HU772_001745; sarcosine oxidase, subunit beta: HU772_001735; sarcosine oxidase, subunit delta: HU772_001740; sarcosine oxidase, subunit gamma: HU772_001750. Alternatively: Sarcosine + 2 Oxidized ferredoxin + H2O <=> Glycine + Formaldehyde + 2 Reduced ferredoxin + 2 H+ (R13029, EC 1.5.7.3). Catalysed by N,N-dimethylglycine/sarcosine dehydrogenase: dgcA; N,N-dimethylglycine/sarcosine dehydrogenase ferredoxin subunit: dgcB; N,N-dimethylglycine/sarcosine catabolism electron transfer flavoprotein subunit alpha: HU772_001675; N,N-dimethylglycine/sarcosine catabolism electron transfer flavoprotein subunit beta: HU772_001680.
(4) Glycine <=> L-Serine. 5,10-Methylenetetrahydrofolate + Glycine + H2O <=> Tetrahydrofolate + L-Serine (R00945, EC 2.1.2.1). Catalysed by glycine hydroxymethyltransferase: HU772_001730, HU772_021320.
(5) L-Serine <=> Pyruvate. L-Serine <=> Pyruvate + Ammonia (R00220, EC 4.3.1.17, 4.3.1.19). Catalysed by L-serine dehydratase: HU772_001605, HU772_013345, HU772_019885; threonine dehydratase: ilvA (HU772_012020), HU772_017920, ilvA (HU772_023605); L-serine/L-threonine ammonia-lyase: HU772_015025.

UDP-MurNAc biosynthesis, Fru-6P => UDP-MurNAc (module M00995, complete in this genome)
(1) D-Fructose 6-phosphate <=> D-Glucosamine 6-phosphate. L-Glutamine + D-Fructose 6-phosphate <=> L-Glutamate + D-Glucosamine 6-phosphate (R00768, EC 2.6.1.16). Catalysed by glutamine---fructose-6-phosphate transaminase (isomerizing): HU772_019545, glmS (HU772_024785).
(2) D-Glucosamine 6-phosphate <=> alpha-D-Glucosamine 1-phosphate. alpha-D-Glucosamine 1-phosphate <=> D-Glucosamine 6-phosphate (R02060, EC 5.4.2.10). Catalysed by phosphoglucosamine mutase: glmM (HU772_003480).
(3) alpha-D-Glucosamine 1-phosphate <=> N-Acetyl-alpha-D-glucosamine 1-phosphate. Acetyl-CoA + alpha-D-Glucosamine 1-phosphate <=> CoA + N-Acetyl-alpha-D-glucosamine 1-phosphate (R05332, EC 2.3.1.157). Catalysed by bifunctional UDP-N-acetylglucosamine pyrophosphorylase / glucosamine-1-phosphate N-acetyltransferase: glmU (HU772_024795).
(4) N-Acetyl-alpha-D-glucosamine 1-phosphate <=> UDP-N-acetyl-alpha-D-glucosamine. UTP + N-Acetyl-alpha-D-glucosamine 1-phosphate <=> Diphosphate + UDP-N-acetyl-alpha-D-glucosamine (R00416, EC 2.7.7.23). Catalysed by bifunctional UDP-N-acetylglucosamine pyrophosphorylase / glucosamine-1-phosphate N-acetyltransferase: glmU.
(5) UDP-N-acetyl-alpha-D-glucosamine <=> UDP-N-acetyl-3-(1-carboxyvinyl)-D-glucosamine. Phosphoenolpyruvate + UDP-N-acetyl-alpha-D-glucosamine <=> UDP-N-acetyl-3-(1-carboxyvinyl)-D-glucosamine + Orthophosphate (R00660, EC 2.5.1.7). Catalysed by UDP-N-acetylglucosamine 1-carboxyvinyltransferase: murA (HU772_019985).
(6) UDP-N-acetyl-3-(1-carboxyvinyl)-D-glucosamine <=> UDP-N-acetylmuramate. UDP-N-acetylmuramate + NAD+ <=> UDP-N-acetyl-3-(1-carboxyvinyl)-D-glucosamine + NADH + H+ (R03191, EC 1.3.1.98). Catalysed by UDP-N-acetylmuramate dehydrogenase: murB (HU772_007480). Alternatively: UDP-N-acetylmuramate + NADP+ <=> UDP-N-acetyl-3-(1-carboxyvinyl)-D-glucosamine + NADPH + H+ (R03192, EC 1.3.1.98). Catalysed by UDP-N-acetylmuramate dehydrogenase: murB.

Tryptophan biosynthesis, chorismate => tryptophan (module M00023, complete in this genome)
(1) Chorismate <=> Anthranilate. Chorismate + Ammonia <=> Anthranilate + Pyruvate + H2O (R00985, EC 4.1.3.27). Catalysed by anthranilate synthase component I: trpE (HU772_002240); anthranilate synthase component II: HU772_002250. Alternatively: Chorismate + L-Glutamine <=> Anthranilate + Pyruvate + L-Glutamate (R00986, EC 4.1.3.27). Catalysed by anthranilate synthase component I: trpE; anthranilate synthase component II: HU772_002250.
(2) Anthranilate <=> N-(5-Phospho-D-ribosyl)anthranilate. N-(5-Phospho-D-ribosyl)anthranilate + Diphosphate <=> Anthranilate + 5-Phospho-alpha-D-ribose 1-diphosphate (R01073, EC 2.4.2.18). Catalysed by anthranilate phosphoribosyltransferase: trpD (HU772_002255).
(3) N-(5-Phospho-D-ribosyl)anthranilate <=> 1-(2-Carboxyphenylamino)-1-deoxy-D-ribulose 5-phosphate (R03509, EC 5.3.1.24). Catalysed by phosphoribosylanthranilate isomerase: HU772_007740.
(4) 1-(2-Carboxyphenylamino)-1-deoxy-D-ribulose 5-phosphate <=> Indoleglycerol phosphate. 1-(2-Carboxyphenylamino)-1-deoxy-D-ribulose 5-phosphate <=> Indoleglycerol phosphate + CO2 + H2O (R03508, EC 4.1.1.48). Catalysed by indole-3-glycerol phosphate synthase: trpC (HU772_002260).
(5) Indoleglycerol phosphate <=> L-Tryptophan. L-Serine + Indoleglycerol phosphate <=> L-Tryptophan + D-Glyceraldehyde 3-phosphate + H2O (R02722, EC 4.2.1.20). Catalysed by tryptophan synthase alpha chain: trpA (HU772_000190); tryptophan synthase beta chain: trpB (HU772_000195).

Ornithine biosynthesis, glutamate => ornithine (module M00028, complete in this genome)
(1) L-Glutamate <=> N-Acetyl-L-glutamate. Acetyl-CoA + L-Glutamate <=> CoA + N-Acetyl-L-glutamate (R00259, EC 2.3.1.1). Catalysed by glutamate N-acetyltransferase / amino-acid N-acetyltransferase: argJ (HU772_004720); amino-acid N-acetyltransferase: argA (HU772_023815).
(2) N-Acetyl-L-glutamate <=> N-Acetyl-L-glutamate 5-phosphate. ATP + N-Acetyl-L-glutamate <=> ADP + N-Acetyl-L-glutamate 5-phosphate (R02649, EC 2.7.2.8). Catalysed by acetylglutamate kinase: argB (HU772_024345).
(3) N-Acetyl-L-glutamate 5-phosphate <=> N-Acetyl-L-glutamate 5-semialdehyde. N-Acetyl-L-glutamate 5-semialdehyde + Orthophosphate + NADP+ <=> N-Acetyl-L-glutamate 5-phosphate + NADPH + H+ (R03443, EC 1.2.1.38). Catalysed by N-acetyl-gamma-glutamyl-phosphate reductase: argC (HU772_002315), argC (HU772_014890).
(4) N-Acetyl-L-glutamate 5-semialdehyde <=> N-Acetylornithine. N-Acetylornithine + 2-Oxoglutarate <=> N-Acetyl-L-glutamate 5-semialdehyde + L-Glutamate (R02283, EC 2.6.1.11). Catalysed by acetylornithine/N-succinyldiaminopimelate aminotransferase: HU772_001990.
(5) N-Acetylornithine <=> L-Ornithine. N-Acetylornithine + H2O <=> Acetate + L-Ornithine (R00669, EC 3.5.1.16). Catalysed by acetylornithine deacetylase: argE (HU772_013415), argE (HU772_023820). Alternatively: N-Acetylornithine + L-Glutamate <=> L-Ornithine + N-Acetyl-L-glutamate (R02282, EC 2.3.1.35). Catalysed by glutamate N-acetyltransferase / amino-acid N-acetyltransferase: argJ.

Pyrimidine degradation, uracil => beta-alanine, thymine => 3-aminoisobutanoate (module M00046, complete in this genome)
(1) Uracil <=> 5,6-Dihydrouracil. 5,6-Dihydrouracil + NAD+ <=> Uracil + NADH + H+ (R00977, EC 1.3.1.1). Catalysed by dihydropyrimidine dehydrogenase (NAD+) subunit PreT: HU772_009790; dihydropyrimidine dehydrogenase (NAD+) subunit PreA: preA (HU772_009795).
(2) 5,6-Dihydrouracil <=> 3-Ureidopropionate. 5,6-Dihydrouracil + H2O <=> 3-Ureidopropionate (R02269, EC 3.5.2.2). Catalysed by dihydropyrimidinase: hydA (HU772_009785).
(3) 3-Ureidopropionate <=> beta-Alanine. 3-Ureidopropionate + H2O <=> beta-Alanine + CO2 + Ammonia (R00905, EC 3.5.1.6). Catalysed by beta-ureidopropionase / N-carbamoyl-L-amino-acid hydrolase: HU772_009775.
(4) New starting compound: Thymine <=> (R)-5,6-Dihydrothymine. (R)-5,6-Dihydrothymine + NAD+ <=> Thymine + NADH + H+ (R11026, EC 1.3.1.1). Catalysed by dihydropyrimidine dehydrogenase (NAD+) subunit PreT: HU772_009790; dihydropyrimidine dehydrogenase (NAD+) subunit PreA: preA.
(5) (R)-5,6-Dihydrothymine <=> (R)-3-Ureidoisobutyrate. (R)-5,6-Dihydrothymine + H2O <=> (R)-3-Ureidoisobutyrate (R03055, EC 3.5.2.2). Catalysed by dihydropyrimidinase: hydA.
(6) (R)-3-Ureidoisobutyrate <=> (R)-3-Amino-2-methylpropanoate. (R)-3-Ureidoisobutyrate + H2O <=> (R)-3-Amino-2-methylpropanoate + CO2 + Ammonia (R04666, EC 3.5.1.6). Catalysed by beta-ureidopropionase / N-carbamoyl-L-amino-acid hydrolase: HU772_009775.

Threonine biosynthesis, aspartate => homoserine => threonine (module M00018, complete in this genome)
(1) L-Aspartate <=> 4-Phospho-L-aspartate. Reaction R00480 (HU772_017450), as in step 1 of module M00016.
(2) 4-Phospho-L-aspartate <=> L-Aspartate 4-semialdehyde. Reaction R02291 (asd), as in step 2 of module M00016.
(3) L-Aspartate 4-semialdehyde <=> L-Homoserine. L-Homoserine + NAD+ <=> L-Aspartate 4-semialdehyde + NADH + H+ (R01773, EC 1.1.1.3). Catalysed by homoserine dehydrogenase: HU772_019310. Alternatively: L-Homoserine + NADP+ <=> L-Aspartate 4-semialdehyde + NADPH + H+ (R01775, EC 1.1.1.3). Catalysed by homoserine dehydrogenase: HU772_019310.
(4) L-Homoserine <=> O-Phospho-L-homoserine. ATP + L-Homoserine <=> ADP + O-Phospho-L-homoserine (R01771, EC 2.7.1.39). Catalysed by homoserine kinase type II: HU772_000420.
(5) O-Phospho-L-homoserine <=> L-Threonine. O-Phospho-L-homoserine + H2O <=> L-Threonine + Orthophosphate (R01466, EC 4.2.3.1). Catalysed by threonine synthase: thrC (HU772_019305).

Pyrimidine deoxyribonucleotide biosynthesis, UDP => dTTP (module M00938, complete in this genome)
(1) UDP <=> dUDP. Reaction R02018 (HU772_006075, HU772_006065), as in step 7 of module M00053.
(2) dUDP <=> dUTP. Reaction R02331 (ndk), as in step 8 of module M00053.
(3) dUTP <=> dUMP. dUTP + H2O <=> dUMP + Diphosphate (R02100, EC 3.6.1.23). Catalysed by dUTP diphosphatase: dut (HU772_024335).
(4) dUMP <=> dTMP. dUMP + 5,10-Methylenetetrahydrofolate <=> Dihydrofolate + dTMP (R02101, EC 2.1.1.45). Catalysed by thymidylate synthase: HU772_023570.
(5) dTMP <=> dTDP. ATP + dTMP <=> ADP + dTDP (R02094, EC 2.7.4.9). Catalysed by dTMP kinase: tmk (HU772_007555).
(6) dTDP <=> dTTP. ATP + dTDP <=> ADP + dTTP (R02093, EC 2.7.4.6). Catalysed by nucleoside-diphosphate kinase: ndk.

Adenine ribonucleotide degradation, AMP => Urate (module M00958, complete in this genome)
(1) AMP <=> IMP. Reaction R00181.
(2) IMP <=> Inosine. IMP + H2O <=> Inosine + Orthophosphate (R01126, EC 3.1.3.5, 3.1.3.-). Catalysed by 5'-nucleotidase: HU772_014855; 5'/3'-nucleotidase: surE (HU772_018850); GMP/IMP 5'-nucleotidase: yrfG (HU772_001190).
(3) From the substrate of step 1: AMP <=> Adenosine. AMP + H2O <=> Adenosine + Orthophosphate (R00183, EC 3.1.3.5). Catalysed by 5'-nucleotidase: HU772_014855; 5'/3'-nucleotidase: surE.
(4) Adenosine <=> Inosine. Adenosine + H2O <=> Inosine + Ammonia (R01560, EC 3.5.4.4). Catalysed by purine-nucleoside/S-methyl-5'-thioadenosine phosphorylase / adenosine deaminase: pgeF (HU772_003840).
(5) Inosine <=> Hypoxanthine. Inosine + Orthophosphate <=> Hypoxanthine + alpha-D-Ribose 1-phosphate (R01863, EC 2.4.2.1). Catalysed by purine-nucleoside/S-methyl-5'-thioadenosine phosphorylase / adenosine deaminase: pgeF; purine/pyrimidine-nucleoside phosphorylase: HU772_016570.
(6) Hypoxanthine <=> Xanthine. Hypoxanthine + NAD+ + H2O <=> Xanthine + NADH + H+ (R01768, EC 1.17.1.4). Catalysed by xanthine dehydrogenase small subunit: xdhA (HU772_016735); xanthine dehydrogenase large subunit: xdhB (HU772_016740).
(7) Xanthine <=> Urate. Xanthine + NAD+ + H2O <=> Urate + NADH + H+ (R02103, EC 1.17.1.4). Catalysed by xanthine dehydrogenase small subunit: xdhA; xanthine dehydrogenase large subunit: xdhB.

Guanine ribonucleotide biosynthesis, IMP => GDP,GTP (module M00050, complete in this genome)
(1) IMP <=> Xanthosine 5'-phosphate. IMP + NAD+ + H2O <=> Xanthosine 5'-phosphate + NADH + H+ (R01130, EC 1.1.1.205). Catalysed by IMP dehydrogenase: guaB (HU772_019695).
(2) Xanthosine 5'-phosphate <=> GMP. ATP + Xanthosine 5'-phosphate + Ammonia <=> AMP + Diphosphate + GMP (R01230, EC 6.3.5.2). Catalysed by GMP synthase (glutamine-hydrolysing): guaA (HU772_019690). Alternatively: ATP + Xanthosine 5'-phosphate + L-Glutamine + H2O <=> AMP + Diphosphate + GMP + L-Glutamate (R01231, EC 6.3.5.2). Catalysed by GMP synthase (glutamine-hydrolysing): guaA.
(3) GMP <=> GDP. ATP + GMP <=> ADP + GDP (R00332, EC 2.7.4.8). Catalysed by guanylate kinase: gmk (HU772_024395).
(4) GDP <=> GTP. ATP + GDP <=> ADP + GTP (R00330, EC 2.7.4.6). Catalysed by nucleoside-diphosphate kinase: ndk.

Pyrimidine ribonucleotide biosynthesis, UMP => UDP/UTP,CDP/CTP (module M00052, complete in this genome)
(1) UMP <=> UDP. ATP + UMP <=> ADP + UDP (R00158, EC 2.7.4.22). Catalysed by uridylate kinase: pyrH (HU772_018980).
(2) UDP <=> UTP. ATP + UDP <=> ADP + UTP (R00156, EC 2.7.4.6). Catalysed by nucleoside-diphosphate kinase: ndk.
(3) UTP <=> CTP. ATP + UTP + Ammonia <=> ADP + Orthophosphate + CTP (R00571, EC 6.3.4.2). Catalysed by CTP synthase: HU772_018900. Alternatively: ATP + UTP + L-Glutamine + H2O <=> ADP + Orthophosphate + CTP + L-Glutamate (R00573, EC 6.3.4.2). Catalysed by CTP synthase: HU772_018900.
(4) CTP <=> CDP. ATP + CDP <=> ADP + CTP (R00570, EC 2.7.4.6). Catalysed by nucleoside-diphosphate kinase: ndk.

Tyrosine degradation, tyrosine => homogentisate (module M00044, complete in this genome)
(1) L-Tyrosine <=> 3-(4-Hydroxyphenyl)pyruvate. L-Tyrosine + 2-Oxoglutarate <=> 3-(4-Hydroxyphenyl)pyruvate + L-Glutamate (R00734, EC 2.6.1.1, 2.6.1.57, 2.6.1.9). Catalysed by aspartate aminotransferase: HU772_017545; histidinol-phosphate aminotransferase: hisC; aromatic-amino-acid transaminase: HU772_007615, HU772_014405.
(2) 3-(4-Hydroxyphenyl)pyruvate <=> Homogentisate. 3-(4-Hydroxyphenyl)pyruvate + Oxygen <=> Homogentisate + CO2 (R02521, EC 1.13.11.27). Catalysed by 4-hydroxyphenylpyruvate dioxygenase: hppD (HU772_011210).
(3) Homogentisate <=> 4-Maleylacetoacetate. Homogentisate + Oxygen <=> 4-Maleylacetoacetate (R02519, EC 1.13.11.5). Catalysed by homogentisate 1,2-dioxygenase: hmgA (HU772_004110).
(4) 4-Maleylacetoacetate <=> 4-Fumarylacetoacetate (R03181, EC 5.2.1.2). Catalysed by maleylacetoacetate isomerase: maiA (HU772_004120).
(5) 4-Fumarylacetoacetate <=> Acetoacetate + Fumarate. Acetoacetate + Fumarate <=> 4-Fumarylacetoacetate + H2O (R01364, EC 3.7.1.2). Catalysed by fumarylacetoacetase: fahA (HU772_004115).

Histidine degradation, histidine => N-formiminoglutamate => glutamate (module M00045, complete in this genome)
(1) L-Histidine <=> Urocanate. L-Histidine <=> Urocanate + Ammonia (R01168, EC 4.3.1.3). Catalysed by histidine ammonia-lyase: hutH (HU772_023015).
(2) Urocanate <=> 4-Imidazolone-5-propanoate. 4-Imidazolone-5-propanoate <=> Urocanate + H2O (R02914, EC 4.2.1.49). Catalysed by urocanate hydratase: hutU (HU772_023020).
(3) 4-Imidazolone-5-propanoate <=> N-Formimino-L-glutamate. 4-Imidazolone-5-propanoate + H2O <=> N-Formimino-L-glutamate (R02288, EC 3.5.2.7). Catalysed by imidazolonepropionase: hutI (HU772_023005).
(4) N-Formimino-L-glutamate <=> N-Formyl-L-glutamate. N-Formimino-L-glutamate + H2O <=> N-Formyl-L-glutamate + Ammonia (R02286, EC 3.5.3.13). Catalysed by formimidoylglutamate deiminase: HU772_023035.
(5) N-Formyl-L-glutamate <=> L-Glutamate. N-Formyl-L-glutamate + H2O <=> Formate + L-Glutamate (R00525, EC 3.5.1.68). Catalysed by N-formylglutamate deformylase: hutG (HU772_023000).

NAD biosynthesis, aspartate => quinolinate => NAD (module M00115, complete in this genome)
(1) L-Aspartate <=> Iminoaspartate. L-Aspartate + Oxygen <=> Iminoaspartate + Hydrogen peroxide (R00481, EC 1.4.3.16). Catalysed by L-aspartate oxidase: nadB (HU772_005415).
(2) Iminoaspartate <=> Quinolinate. Quinolinate + 2 H2O + Orthophosphate <=> Iminoaspartate + Glycerone phosphate (R04292, EC 2.5.1.72). Catalysed by quinolinate synthase: nadA (HU772_018280).
(3) Quinolinate <=> Nicotinate D-ribonucleotide. Nicotinate D-ribonucleotide + Diphosphate + CO2 <=> Quinolinate + 5-Phospho-alpha-D-ribose 1-diphosphate (R03348, EC 2.4.2.19). Catalysed by nicotinate-nucleotide pyrophosphorylase (carboxylating): nadC (HU772_020745).
(4) Nicotinate D-ribonucleotide <=> Deamino-NAD+. ATP + Nicotinate D-ribonucleotide <=> Diphosphate + Deamino-NAD+ (R03005, EC 2.7.7.18). Catalysed by nicotinate-nucleotide adenylyltransferase: nadD (HU772_003005).
(5) Deamino-NAD+ <=> NAD+. ATP + Deamino-NAD+ + Ammonia <=> AMP + Diphosphate + NAD+ (R00189, EC 6.3.1.5). Catalysed by NAD+ synthase: nadE (HU772_022200).

Coenzyme A biosynthesis, pantothenate => CoA (module M00120, complete in this genome)
(1) Pantothenate <=> D-4'-Phosphopantothenate. ATP + Pantothenate <=> ADP + D-4'-Phosphopantothenate (R03018, EC 2.7.1.33). Catalysed by type III pantothenate kinase: HU772_002370.
(2) D-4'-Phosphopantothenate <=> (R)-4'-Phosphopantothenoyl-L-cysteine. CTP + D-4'-Phosphopantothenate + L-Cysteine <=> CMP + Diphosphate + (R)-4'-Phosphopantothenoyl-L-cysteine (R04231, EC 6.3.2.5). Catalysed by phosphopantothenoylcysteine decarboxylase / phosphopantothenate---cysteine ligase: coaBC (HU772_024330).
(3) (R)-4'-Phosphopantothenoyl-L-cysteine <=> Pantetheine 4'-phosphate. (R)-4'-Phosphopantothenoyl-L-cysteine <=> Pantetheine 4'-phosphate + CO2 (R03269, EC 4.1.1.36). Catalysed by phosphopantothenoylcysteine decarboxylase / phosphopantothenate---cysteine ligase: coaBC.
(4) Pantetheine 4'-phosphate <=> Dephospho-CoA. ATP + Pantetheine 4'-phosphate <=> Diphosphate + Dephospho-CoA (R03035, EC 2.7.7.3). Catalysed by pantetheine-phosphate adenylyltransferase: coaD (HU772_023455).
(5) Dephospho-CoA <=> CoA. ATP + Dephospho-CoA <=> ADP + CoA (R00130, EC 2.7.1.24). Catalysed by dephospho-CoA kinase: coaE (HU772_003900).

Biotin biosynthesis, pimeloyl-ACP/CoA => biotin (module M00123, complete in this genome)
(1) Pimeloyl-[acyl-carrier protein] <=> 8-Amino-7-oxononanoate. Pimeloyl-[acyl-carrier protein] + L-Alanine <=> 8-Amino-7-oxononanoate + Acyl-carrier protein + CO2 (R10124, EC 2.3.1.47). Catalysed by 8-amino-7-oxononanoate synthase: bioF (HU772_001945).
(2) New starting compound: Pimeloyl-CoA <=> 8-Amino-7-oxononanoate. Pimeloyl-CoA + L-Alanine <=> 8-Amino-7-oxononanoate + CoA + CO2 (R03210, EC 2.3.1.47). Catalysed by 8-amino-7-oxononanoate synthase: bioF.
(3) 8-Amino-7-oxononanoate <=> 7,8-Diaminononanoate. S-Adenosyl-L-methionine + 8-Amino-7-oxononanoate <=> S-Adenosyl-4-methylthio-2-oxobutanoate + 7,8-Diaminononanoate (R03231, EC 2.6.1.62). Catalysed by adenosylmethionine---8-amino-7-oxononanoate aminotransferase: HU772_022770.
(4) 7,8-Diaminononanoate <=> Dethiobiotin. ATP + 7,8-Diaminononanoate + CO2 <=> ADP + Orthophosphate + Dethiobiotin (R03182, EC 6.3.3.3). Catalysed by dethiobiotin synthetase: bioD (HU772_001960).
(5) Dethiobiotin <=> Biotin. Dethiobiotin + Sulfur donor + 2 S-Adenosyl-L-methionine + 2 e- + 2 H+ <=> Biotin + 2 L-Methionine + 2 5'-Deoxyadenosine (R01078, EC 2.8.1.6). Catalysed by biotin synthase: bioB (HU772_001940).

Homoprotocatechuate degradation, homoprotocatechuate => 2-oxohept-3-enedioate (module M00533, complete in this genome)
(1) 3,4-Dihydroxyphenylacetate <=> 2-Hydroxy-5-carboxymethylmuconate semialdehyde. 3,4-Dihydroxyphenylacetate + Oxygen <=> 2-Hydroxy-5-carboxymethylmuconate semialdehyde (R03303, EC 1.13.11.15). Catalysed by 3,4-dihydroxyphenylacetate 2,3-dioxygenase: hpaD (HU772_013380).
(2) 2-Hydroxy-5-carboxymethylmuconate semialdehyde <=> 5-Carboxymethyl-2-hydroxymuconate. 2-Hydroxy-5-carboxymethylmuconate semialdehyde + NAD+ + H2O <=> 5-Carboxymethyl-2-hydroxymuconate + NADH + H+ (R04418, EC 1.2.1.60). Catalysed by 5-carboxymethyl-2-hydroxymuconic-semialdehyde dehydrogenase: hpaE (HU772_013375).
(3) 5-Carboxymethyl-2-hydroxymuconate <=> 5-Carboxy-2-oxohept-3-enedioate (R04379, EC 5.3.3.10). Catalysed by 5-carboxymethyl-2-hydroxymuconate isomerase: HU772_013385, HU772_018120.
(4) 5-Carboxy-2-oxohept-3-enedioate <=> 2-Hydroxyhepta-2,4-dienedioate. 5-Carboxy-2-oxohept-3-enedioate <=> 2-Hydroxyhepta-2,4-dienedioate + CO2 (R04380, EC 4.1.1.68). Catalysed by 5-oxopent-3-ene-1,2,5-tricarboxylate decarboxylase / 2-hydroxyhepta-2,4-diene-1,7-dioate isomerase: HU772_013365, HU772_013370.
(5) 2-Hydroxyhepta-2,4-dienedioate <=> 2-Oxohept-3-enedioate. 2-Oxohept-3-enedioate <=> 2-Hydroxyhepta-2,4-dienedioate (R04134, EC 5.3.3.-). Catalysed by 5-oxopent-3-ene-1,2,5-tricarboxylate decarboxylase / 2-hydroxyhepta-2,4-diene-1,7-dioate isomerase: HU772_013365, HU772_013370.

Arginine succinyltransferase pathway, arginine => glutamate (module M00879, complete in this genome)
(1) L-Arginine <=> N2-Succinyl-L-arginine. Succinyl-CoA + L-Arginine <=> CoA + N2-Succinyl-L-arginine (R00832, EC 2.3.1.109). Catalysed by arginine N-succinyltransferase: astA (HU772_017480), aruF (HU772_017485).
(2) N2-Succinyl-L-arginine <=> N2-Succinyl-L-ornithine. N2-Succinyl-L-arginine + 2 H2O <=> N2-Succinyl-L-ornithine + CO2 + 2 Ammonia (R04189, EC 3.5.3.23). Catalysed by succinylarginine dihydrolase: astB (HU772_017470).
(3) N2-Succinyl-L-ornithine <=> N-Succinyl-L-glutamate 5-semialdehyde. N2-Succinyl-L-ornithine + 2-Oxoglutarate <=> N-Succinyl-L-glutamate 5-semialdehyde + L-Glutamate (R04217, EC 2.6.1.81). Catalysed by succinylornithine aminotransferase: HU772_017490.
(4) N-Succinyl-L-glutamate 5-semialdehyde <=> N-Succinyl-L-glutamate. N-Succinyl-L-glutamate 5-semialdehyde + NAD+ + H2O <=> N-Succinyl-L-glutamate + NADH + H+ (R05049, EC 1.2.1.71). Catalysed by succinylglutamic semialdehyde dehydrogenase: astD (HU772_017475).
(5) N-Succinyl-L-glutamate <=> L-Glutamate. N-Succinyl-L-glutamate + H2O <=> L-Glutamate + Succinate (R00411, EC 3.5.1.96). Catalysed by succinylglutamate desuccinylase: astE (HU772_017460).

Molybdenum cofactor biosynthesis, GTP => molybdenum cofactor (module M00880, complete in this genome)
(1) GTP <=> (8S)-3',8-Cyclo-7,8-dihydroguanosine 5'-triphosphate. GTP + S-Adenosyl-L-methionine + Reduced acceptor <=> (8S)-3',8-Cyclo-7,8-dihydroguanosine 5'-triphosphate + 5'-Deoxyadenosine + L-Methionine + Acceptor (R09394, EC 4.1.99.22). Catalysed by GTP 3',8-cyclase: HU772_007580, moaA (HU772_018145).
(2) (8S)-3',8-Cyclo-7,8-dihydroguanosine 5'-triphosphate <=> Precursor Z. (8S)-3',8-Cyclo-7,8-dihydroguanosine 5'-triphosphate + H2O <=> Precursor Z + Diphosphate (R11372, EC 4.6.1.17). Catalysed by cyclic pyranopterin monophosphate synthase: moaC (HU772_004440), moaC (HU772_012445).
(3) Precursor Z <=> Molybdopterin. Precursor Z + 2 Thiocarboxy-[sulfur-carrier protein] <=> Molybdopterin + 2 Sulfur-carrier protein (R09395, EC 2.8.1.12). Catalysed by molybdopterin synthase catalytic subunit: moaE (HU772_004450).
(4) Molybdopterin <=> Adenylated molybdopterin. ATP + Molybdopterin <=> Diphosphate + Adenylated molybdopterin (R09726, EC 2.7.7.75). Catalysed by molybdopterin adenylyltransferase: moaB (HU772_008200), moaB (HU772_012455), moaB (HU772_018155).
(5) Adenylated molybdopterin <=> Molybdoenzyme molybdenum cofactor. Adenylated molybdopterin + Molybdate <=> Molybdoenzyme molybdenum cofactor + AMP + H2O (R09735, EC 2.10.1.1). Catalysed by molybdopterin molybdotransferase: HU772_008205, HU772_012460.

Adenine ribonucleotide biosynthesis, IMP => ADP,ATP (module M00049, complete in this genome)
(1) IMP <=> N6-(1,2-Dicarboxyethyl)-AMP. GTP + IMP + L-Aspartate <=> GDP + Orthophosphate + N6-(1,2-Dicarboxyethyl)-AMP (R01135, EC 6.3.4.4). Catalysed by adenylosuccinate synthase: HU772_022280.
(2) N6-(1,2-Dicarboxyethyl)-AMP <=> AMP. N6-(1,2-Dicarboxyethyl)-AMP <=> Fumarate + AMP (R01083, EC 4.3.2.2). Catalysed by adenylosuccinate lyase: purB.
(3) AMP <=> ADP. ATP + AMP <=> 2 ADP (R00127, EC 2.7.4.3). Catalysed by adenylate kinase: adk (HU772_019150).
(4) ADP <=> ATP. ATP + NDP <=> ADP + Nucleoside triphosphate (R00331, EC 2.7.4.6). Catalysed by nucleoside-diphosphate kinase: ndk.

CMP-KDO biosynthesis, ribulose-5P => CMP-KDO (module M00063, complete in this genome)
(1) D-Ribulose 5-phosphate <=> D-Arabinose 5-phosphate. D-Arabinose 5-phosphate <=> D-Ribulose 5-phosphate (R01530, EC 5.3.1.13). Catalysed by arabinose-5-phosphate isomerase: HU772_020020.
(2) D-Arabinose 5-phosphate <=> 3-Deoxy-D-manno-octulosonate 8-phosphate. 3-Deoxy-D-manno-octulosonate 8-phosphate + Orthophosphate <=> Phosphoenolpyruvate + D-Arabinose 5-phosphate + H2O (R03254, EC 2.5.1.55). Catalysed by 2-dehydro-3-deoxyphosphooctonate aldolase (KDO 8-P synthase): kdsA (HU772_018895).
(3) 3-Deoxy-D-manno-octulosonate 8-phosphate <=> 3-Deoxy-D-manno-octulosonate. 3-Deoxy-D-manno-octulosonate 8-phosphate + H2O <=> 3-Deoxy-D-manno-octulosonate + Orthophosphate (R03350, EC 3.1.3.45). Catalysed by 3-deoxy-D-manno-octulosonate 8-phosphate phosphatase (KDO 8-P phosphatase): HU772_020025.
(4) 3-Deoxy-D-manno-octulosonate <=> CMP-3-deoxy-D-manno-octulosonate. CTP + 3-Deoxy-D-manno-octulosonate <=> Diphosphate + CMP-3-deoxy-D-manno-octulosonate (R03351, EC 2.7.7.38). Catalysed by 3-deoxy-manno-octulosonate cytidylyltransferase (CMP-KDO synthetase): kdsB (HU772_007470).

Entner-Doudoroff pathway, glucose-6P => glyceraldehyde-3P + pyruvate (module M00008, complete in this genome)
(1) beta-D-Glucose 6-phosphate <=> D-Glucono-1,5-lactone 6-phosphate. Reaction R02736 (zwf), as in step 1 of module M00004.
(2) D-Glucono-1,5-lactone 6-phosphate <=> 6-Phospho-D-gluconate. Reaction R02035 (pgl, HU772_007895), as in step 2 of module M00004.
(3) 6-Phospho-D-gluconate <=> 2-Dehydro-3-deoxy-6-phospho-D-gluconate. 6-Phospho-D-gluconate <=> 2-Dehydro-3-deoxy-6-phospho-D-gluconate + H2O (R02036, EC 4.2.1.12). Catalysed by phosphogluconate dehydratase: edd (HU772_019800).
(4) 2-Dehydro-3-deoxy-6-phospho-D-gluconate <=> D-Glyceraldehyde 3-phosphate + Pyruvate (R05605, EC 4.1.2.14). Catalysed by 2-dehydro-3-deoxyphosphogluconate aldolase / (4S)-4-hydroxy-2-oxoglutarate aldolase: HU772_019730.

Assimilatory sulfate reduction, sulfate => H2S (module M00176, complete in this genome)
(1) Sulfate <=> Adenylyl sulfate. ATP + Sulfate <=> Diphosphate + Adenylyl sulfate (R00529, EC 2.7.7.4). Catalysed by bifunctional enzyme CysN/CysC: cysN (HU772_004505); sulfate adenylyltransferase subunit 2: cysD (HU772_004495).
(2) Adenylyl sulfate <=> 3'-Phosphoadenylyl sulfate. ATP + Adenylyl sulfate <=> ADP + 3'-Phosphoadenylyl sulfate (R00509, EC 2.7.1.25). Catalysed by bifunctional enzyme CysN/CysC: cysN.
(3) 3'-Phosphoadenylyl sulfate <=> Sulfite. Thioredoxin + 3'-Phosphoadenylyl sulfate <=> Thioredoxin disulfide + Sulfite + Adenosine 3',5'-bisphosphate (R02021, EC 1.8.4.8). Catalysed by phosphoadenosine phosphosulfate reductase: HU772_008930.
(4) Sulfite <=> Hydrogen sulfide. Hydrogen sulfide + 3 NADP+ + 3 H2O <=> Sulfite + 3 NADPH + 3 H+ (R00858, EC 1.8.1.2). Catalysed by sulfite reductase (NADPH) flavoprotein alpha-component: HU772_006440, HU772_020350; sulfite reductase (NADPH) hemoprotein beta-component: HU772_015410.
